AGORA2 Parabacteroides goldsteinii ERR2230163: Respiration
Organism: Parabacteroides goldsteinii ERR2230163
11 reactions and 5 genes.
Reactions are grouped by the subsystem they have in other AGORA2 strains.

1. ATP synthase (four protons for one ATP), periplasmatic (ATPS4pp)
   ADP [cytoplasm] + 4 H+ [periplasm] + phosphate [cytoplasm] => ATP [cytoplasm] + H2O [cytoplasm] + 3 H+ [cytoplasm]

2. cytochrome oxidase bd (ubiquinol-8: 2 protons), periplasmatic (CYTBDpp)
   2 H+ [cytoplasm] + 0.5 O2 [cytoplasm] + Ubiquinol-8 [cytoplasm] => H2O [cytoplasm] + 2 H+ [periplasm] + Ubiquinone-8 [cytoplasm]

3. hydrogenase (ubiquinone-8: 2 protons), periplasmatic (HYD1pp)
   Hydrogen [cytoplasm] + 2 H+ [cytoplasm] + Ubiquinone-8 [cytoplasm] => 2 H+ [periplasm] + Ubiquinol-8 [cytoplasm]

4. Hydrogenase (Demethylmenaquinone-8: 2 protons) (HYD3), EC 1.12.99.6
   2-Demethylmenaquinone 8 + Hydrogen => 2-Demethylmenaquinol 8  (cytoplasm)
   Genes: ERR2230163.contigs.RAST.CDS.3212 and ERR2230163.contigs.RAST.CDS.3213

5. NADH dehydrogenase (ubiquinone-8 ) (NADH5), EC 1.6.5.3
   H+ + NADH + Ubiquinone-8 => NAD+ + Ubiquinol-8  (cytoplasm)
   Genes: ERR2230163.contigs.RAST.CDS.2664

6. NADH dehydrogenase (demethylmenaquinone-8 & 0 protons) (NADH9), EC 1.6.5.3
   2-Demethylmenaquinone 8 + H+ + NADH => 2-Demethylmenaquinol 8 + NAD+  (cytoplasm)
   Genes: ERR2230163.contigs.RAST.CDS.2664

7. Nitrate reductase (Ubiquinol-8), periplasmatic (NO3R1pp)
   2 H+ [cytoplasm] + Nitrate [cytoplasm] + Ubiquinol-8 [cytoplasm] => H2O [cytoplasm] + 2 H+ [periplasm] + Nitrite [cytoplasm] + Ubiquinone-8 [cytoplasm]

8. Cytochrome c nitrite reductase (NTRIR5), EC 1.7.2.2
   6 Ferricytochrome c + 2 H2O + Ammonium <=> 6 Ferrocytochrome C + 8 H+ + Nitrite  (cytoplasm)
   Genes: ERR2230163.contigs.RAST.CDS.2814 or ERR2230163.contigs.RAST.CDS.2940

9. cytochrome oxidase bd (menaquinol-8: 2 protons), periplasmatic (CYTBD2pp)
   2 H+ [cytoplasm] + Menaquinol 8 [cytoplasm] + 0.5 O2 [cytoplasm] => H2O [cytoplasm] + 2 H+ [periplasm] + Menaquinone 8 [cytoplasm]

10. Hydrogenase (menaquinone8: 2 protons), periplasmatic (HYD2pp)
   Hydrogen [cytoplasm] + 2 H+ [cytoplasm] + Menaquinone 8 [cytoplasm] => 2 H+ [periplasm] + Menaquinol 8 [cytoplasm]

11. NADH dehydrogenase (menaquinone-8 & 0 protons) (NADH10), EC 1.6.5.3
   H+ + Menaquinone 8 + NADH => Menaquinol 8 + NAD+  (cytoplasm)
   Genes: ERR2230163.contigs.RAST.CDS.2664

Genes: ERR2230163.contigs.RAST.CDS.3212, ERR2230163.contigs.RAST.CDS.3213, ERR2230163.contigs.RAST.CDS.2664, ERR2230163.contigs.RAST.CDS.2814, ERR2230163.contigs.RAST.CDS.2940